A KEGG organism pathway
Organism: Rhizobium sp. SRDI969 (Prokaryotes > Bacteria > Alphaproteobacteria > Rhizobium)
Derived from the reference map by orthology, which does not show that the pathway is active here.
Only part of this genome's gene assignments is listed here.

[Reactions]
- 3-Phospho-D-glyceroyl phosphate => D-Glyceraldehyde 3-phosphate. D-Glyceraldehyde 3-phosphate + Orthophosphate + NAD+ <=> 3-Phospho-D-glyceroyl phosphate + NADH + H+ (R01061, EC 1.2.1.12). Catalysed by glyceraldehyde 3-phosphate dehydrogenase (phosphorylating): gap (N2A41_17950).
- D-Glyceraldehyde 3-phosphate <=> Glycerone phosphate (R01015, EC 5.3.1.1). Catalysed by triosephosphate isomerase (TIM): tpiA (N2A41_10440).
- D-Glyceraldehyde 3-phosphate + Glycerone phosphate => D-Fructose 1,6-bisphosphate. D-Fructose 1,6-bisphosphate <=> Glycerone phosphate + D-Glyceraldehyde 3-phosphate (R01068, EC 4.1.2.13). Catalysed by fructose-bisphosphate aldolase, class I: N2A41_17975.
- D-Erythrose 4-phosphate + Glycerone phosphate => Sedoheptulose 1,7-bisphosphate. Sedoheptulose 1,7-bisphosphate <=> Glycerone phosphate + D-Erythrose 4-phosphate (R01829, EC 4.1.2.13). Catalysed by fructose-bisphosphate aldolase, class I: N2A41_17975.
- D-Erythrose 4-phosphate + D-Fructose 6-phosphate => Sedoheptulose 7-phosphate + D-Glyceraldehyde 3-phosphate. Sedoheptulose 7-phosphate + D-Glyceraldehyde 3-phosphate <=> D-Erythrose 4-phosphate + D-Fructose 6-phosphate (R08575, EC 2.2.1.2). Catalysed by transaldolase: tal (N2A41_18945).
- D-Ribose 5-phosphate <=> D-Ribulose 5-phosphate (R01056, EC 5.3.1.6). Catalysed by ribose 5-phosphate isomerase A: rpiA (N2A41_11350).
- Oxaloacetate => (S)-Malate. (S)-Malate + NAD+ <=> Oxaloacetate + NADH + H+ (R00342, EC 1.1.1.37). Catalysed by malate dehydrogenase: mdh (N2A41_20935).
- Pyruvate => Phosphoenolpyruvate. ATP + Pyruvate + Orthophosphate <=> AMP + Phosphoenolpyruvate + Diphosphate (R00206, EC 2.7.9.1). Catalysed by pyruvate, orthophosphate dikinase: ppdK (N2A41_03690).

Name of this pathway: Carbon fixation in photosynthetic organisms - Rhizobium sp. SRDI969
KEGG pathway rhis00710
Class: Metabolism > Energy metabolism
